beta-Alanine metabolism in Serratia marcescens WW4
Subsystem of Path2Models BMID000000142269, a genome-scale metabolic model of Serratia marcescens WW4. It holds 10 reactions and 14 genes.
The model assigns no subsystems; reactions are grouped by the KEGG pathway of their KEGG reaction, so a group may be only a fragment of its pathway. Arrows are two-way because the pipeline did not curate directions.

1. 4-aminobutanal:NAD+ 1-oxidoreductase (MNXR337_i), EC 1.2.1.-, 1.2.1.19, 1.2.1.3
   H2O + 4-ammoniobutanal + NAD(+) <-> 2 H(+) + NADH(2-) + 4-aminobutanoate  (intracellular)
   Genes: SMWW4_v1c37430 or SMWW4_v1c37480

2. 3-Oxopropanoate:NAD+ oxidoreductase (decarboxylating, CoA-acetylating) (MNXR3607_i), EC 1.2.1.-, 1.2.1.18, 1.2.1.27
   CoA + 3-oxopropanoate + NAD(+) <-> NADH(2-) + CO(2) + acetyl-CoA(4-)  (intracellular)
   Genes: SMWW4_v1c05540 or SMWW4_v1c46160

3. 3-Oxopropanoate:NADP+ oxidoreductase (decarboxylating, CoA-acetylating) (MNXR5704_i), EC 1.2.1.-, 1.2.1.18
   CO(2) + acetyl-CoA(4-) + NADPH <-> CoA + 3-oxopropanoate + NADP(+)  (intracellular)
   Genes: SMWW4_v1c05540 or SMWW4_v1c46160

4. L-Alanine:3-oxopropanoate aminotransferase (MNXR738_i), EC 2.6.1.18
   3-oxopropanoate + L-alanine zwitterion <-> beta-alanine zwitterion + pyruvate  (intracellular)
   Genes: SMWW4_v1c05550 or SMWW4_v1c42700

5. beta-alanine:2-oxoglutarate aminotransferase (MNXR32735_i), EC 2.6.1.19, 2.6.1.55
   3-oxopropanoate + L-glutamate <-> beta-alanine zwitterion + 2-oxoglutarate  (intracellular)
   Genes: SMWW4_v1c42700 or SMWW4_v1c05550

6. (R)-Pantoate:beta-alanine ligase (AMP-forming) (MNXR4088_i), EC 6.3.2.1
   H(+) + diphosphate(3-) + AMP + (R)-pantothenate <-> beta-alanine zwitterion + ATP + (R)-pantoate  (intracellular)
   Genes: SMWW4_v1c41010

7. L-aspartate 1-carboxy-lyase (beta-alanine-forming) (MNXR855_i), EC 4.1.1.11, 4.1.1.15
   H(+) + L-aspartate(1-) <-> CO(2) + beta-alanine zwitterion  (intracellular)
   Genes: SMWW4_v1c41020

8. S-adenosylmethioninamine:spermidine 3-aminopropyltransferase (MNXR4895_i), EC 2.5.1.16, 2.5.1.22
   H(+) + 5'-S-methyl-5'-thioadenosine + spermine(4+) <-> spermidine(3+) + S-adenosylmethioninaminium  (intracellular)
   Genes: SMWW4_v1c41100

9. spermidine:(acceptor) oxidoreductase (MNXR4888_i), EC 1.5.3.14, 1.5.99.6
   hydrogen peroxide + propane-1,3-diamine + 4-ammoniobutanal <-> spermidine(3+) + H2O + dioxygen  (intracellular)
   Genes: SMWW4_v1c37420

10. 3-Hydroxypropionyl-CoA hydro-lyase (MNXR4458_i), EC 4.2.1.116, 4.2.1.17
   H2O + acryloyl-CoA(4-) <-> 3-hydroxypropanoyl-CoA(4-)  (intracellular)
   Genes: SMWW4_v1c02630 or SMWW4_v1c17750 or SMWW4_v1c30990 or SMWW4_v1c34850